One subsystem of AGORA2 Streptococcus mutans TCI 249, a genome-scale metabolic model of Streptococcus mutans TCI 249, version 2.01: 26 reactions and 24 genes.

1. (R)-2,3-Dihydroxy-3-methylpentanoate:NADP+ oxidoreductase, EC 1.1.1.86
   (R)-2,3-Dihydroxy-3-methylpentanoate + Nicotinamide adenine dinucleotide phosphate <-> (R)-3-Hydroxy-3-methyl-2-oxopentanoate + proton + Nicotinamide adenine dinucleotide phosphate - reduced  (cytosol)
   Genes: (KAS_RS0101045 or ilvC) or (ilvC or KAS_RS0101045)
   MetaNetX MNXR83171

2. (S)-2-Aceto-2-hydroxybutanoate isomerase, EC 1.1.1.86, 5.4.99.3
   (S)-2-Aceto-2-hydroxybutanoate <-> (R)-3-Hydroxy-3-methyl-2-oxopentanoate  (cytosol)
   Genes: (ilvC or KAS_RS0101045) or (ilvC or KAS_RS0101045)
   MetaNetX MNXR76597

3. acyl-CoA dehydrogenase (Isobutiryl-CoA), EC 1.3.8.1
   2 isobutyryl-CoA(4-) + O2 -> 2 2-Methylprop-2-enoyl-CoA + 2 Water  (cytosol)
   Genes: KAS_RS0104325
   MetaNetX MNXR428

4. dihydroxy-acid dehydratase (2,3-dihydroxy-3-methylbutanoate), EC 4.2.1.9
   (R)-2,3-Dihydroxy-3-methylbutanoate -> 3-methyl-2-oxobutanoate + Water  (cytosol)
   Genes: WP_002262431.1 or KAS_RS0109420
   MetaNetX MNXR68691

5. 3-methyl-2-oxobutanoate synthase, EC 2.3.3.13, 4.1.3.12
   3-Carboxy-3-hydroxy-4-methylpentanoate + Coenzyme A + proton <-> 3-methyl-2-oxobutanoate + Acetyl-CoA + Water  (cytosol)
   Genes: KAS_RS0106215 or I6L88_RS02730
   MetaNetX MNXR3135

6. Valine Transaminase, EC 2.6.1.42, 2.6.1.6
   2-Oxoglutarate + L-valine <-> 3-methyl-2-oxobutanoate + L-glutamate  (cytosol)
   Genes: KAS_RS0105465
   KEGG R01214; MetaNetX MNXR96230

7. Isoleucine Transaminase, EC 2.6.1.42
   2-Oxoglutarate + L-isoleucine <-> 3-methyl-2-oxopentanoate + L-glutamate  (cytosol)
   Genes: KAS_RS0105465
   Rhea 24804; KEGG R02199; MetaNetX MNXR96228

8. 2-oxoisovalerate dehydrogenase (acylating; 3-methyl-2-oxopentanoate), EC 1.2.1.25
   3-methyl-2-oxopentanoate + Coenzyme A + Nicotinamide adenine dinucleotide -> 2-methylbutanoyl-CoA(4-) + Carbon dioxide + Nicotinamide adenine dinucleotide - reduced  (cytosol)
   MetaNetX MNXR79602

9. (S)-2-methylbutanoyl-CoA:oxygen 2,3-oxidoreductase, EC 1.3.8.1
   2 2-methylbutanoyl-CoA(4-) + O2 -> 2 2-methylcrotonoyl-CoA(4-) + 2 Water  (cytosol)
   Genes: KAS_RS0104325
   MetaNetX MNXR79601

10. Leucine Transaminase, EC 2.6.1.42, 2.6.1.6, 2.6.1.67
   2-Oxoglutarate + L-leucine <-> 4-methyl-2-oxopentanoate + L-glutamate  (cytosol)
   Genes: KAS_RS0105465
   Rhea 18324; KEGG R01090; MetaNetX MNXR96229

11. 2-oxoisovalerate dehydrogenase (acylating; 4-methyl-2-oxopentaoate), EC 1.2.1.25
   4-methyl-2-oxopentanoate + Coenzyme A + Nicotinamide adenine dinucleotide <-> Carbon dioxide + Isovaleryl-CoA + Nicotinamide adenine dinucleotide - reduced  (cytosol)
   MetaNetX MNXR3955

12. Dihydroxy-acid dehydratase (2,3-dihydroxy-3-methylpentanoate), EC 4.2.1.9
   (R)-2,3-Dihydroxy-3-methylpentanoate -> 3-methyl-2-oxopentanoate + Water  (cytosol)
   Genes: KAS_RS0109420 or WP_002262431.1
   MetaNetX MNXR79704

13. (2R,3S)-3-methylmalate:NAD+ oxidoreductase
   D-erythro-3-Methylmalate + Nicotinamide adenine dinucleotide -> 2-Oxobutanoate + Carbon dioxide + Nicotinamide adenine dinucleotide - reduced  (cytosol)
   Genes: WP_002262707.1 or WP_019319751.1 or KAS_RS0106210

14. (S)-2-Aceto-2-hydroxybutanoate pyruvate-lyase (carboxylating), EC 2.2.1.6
   2-Oxobutanoate + Hydroxy ethyl Thiamin diphosphate <-> (S)-2-Aceto-2-hydroxybutanoate + Thiamine diphosphate  (cytosol)
   Genes: ((KAS_RS0101040 or ilvN) and KAS_RS0101035) or (WP_002267740.1 or I6L88_RS07820)
   MetaNetX MNXR79679

15. pyruvatethiamin diphosphate acetaldehydetransferase, EC 2.2.1.6
   proton + Pyruvate + Thiamine diphosphate -> Carbon dioxide + Hydroxy ethyl Thiamin diphosphate  (cytosol)
   Genes: ((KAS_RS0101040 or ilvN) and KAS_RS0101035) or KAS_RS0106490 or (KAS_RS0106370 and KAS_RS0106365) or (WP_002267740.1 or I6L88_RS07820)
   MetaNetX MNXR73600

16. 2-Acetolactate pyruvate-lyase (carboxylating), EC 2.2.1.6
   (S)-2-Acetolactate + Thiamine diphosphate <-> Hydroxy ethyl Thiamin diphosphate + Pyruvate  (cytosol)
   Genes: ((KAS_RS0101040 or ilvN) and KAS_RS0101035) or KAS_RS0106490 or (I6L88_RS07820 or WP_002267740.1)
   MetaNetX MNXR70454

17. acetolactate synthase, EC 2.2.1.6
   proton + 2 Pyruvate -> (S)-2-Acetolactate + Carbon dioxide  (cytosol)
   Genes: I6L88_RS07820 or WP_002267740.1
   MetaNetX MNXR68259

18. (S)-2-Acetolactate isomerase, EC 5.4.99.3, 1.1.1.86
   (S)-2-Acetolactate <-> 2-Oxo-3-hydroxyisovalerate  (cytosol)
   Genes: ilvC or KAS_RS0101045
   MetaNetX MNXR74397

19. ketol-acid reductoisomerase (2,3-dihydroxy-3-methylbutanoate), EC 1.1.1.86
   (R)-2,3-Dihydroxy-3-methylbutanoate + Nicotinamide adenine dinucleotide phosphate <-> 2-Oxo-3-hydroxyisovalerate + proton + Nicotinamide adenine dinucleotide phosphate - reduced  (cytosol)
   Genes: (KAS_RS0101045 or ilvC) or (ilvC or KAS_RS0101045)
   MetaNetX MNXR74267

20. ketol-acid reductoisomerase (2,3-dihydroxy-3-methylbutanoate), EC 1.1.1.86
   (R)-2,3-Dihydroxy-3-methylbutanoate + Nicotinamide adenine dinucleotide phosphate <-> (S)-2-Acetolactate + proton + Nicotinamide adenine dinucleotide phosphate - reduced  (cytosol)
   Genes: (KAS_RS0101045 or ilvC) or (KAS_RS0101045 or ilvC)
   MetaNetX MNXR69294

21. Lipoamide synthase, EC 1.2.4.1
   S-Acetyldihydrolipoamide + Thiamine diphosphate -> Hydroxy ethyl Thiamin diphosphate + lipoamide  (cytosol)
   Genes: KAS_RS0106370 and KAS_RS0106365
   MetaNetX MNXR79609

22. 3-isopropylmalate dehydrogenase (EC 1.1.1.85)
   3-Carboxy-2-hydroxy-4-methylpentanoate + Nicotinamide adenine dinucleotide <-> 3-Carboxy-4-methyl-2-oxopentanoate + proton + Nicotinamide adenine dinucleotide - reduced  (cytosol)
   Genes: (WP_019319751.1 or KAS_RS0106210 or WP_002262707.1) or (WP_002262707.1 or KAS_RS0106210 or WP_019319751.1)
   MetaNetX MNXR3132

23. 2-Oxo-4-methyl-3-carboxypentanoate decarboxylation, EC 1.1.1.85
   3-Carboxy-4-methyl-2-oxopentanoate + proton -> 4-methyl-2-oxopentanoate + Carbon dioxide  (cytosol)
   Genes: WP_002262707.1 or WP_019319751.1 or KAS_RS0106210
   MetaNetX MNXR3962

24. 3-isopropylmalate dehydratase, EC 4.2.1.33
   3-Carboxy-2-hydroxy-4-methylpentanoate <-> 2-Isopropylmaleate + Water  (cytosol)
   Genes: (KAS_RS0106200 or leuD) or (KAS_RS0106205 or leuC) or ((leuC or KAS_RS0106205) and (leuD or KAS_RS0106200))
   MetaNetX MNXR3134

25. 2-isopropylmalate hydratase, EC 4.2.1.33
   2-Isopropylmaleate + Water <-> 3-Carboxy-3-hydroxy-4-methylpentanoate  (cytosol)
   Genes: (KAS_RS0106200 or leuD) or (leuC or KAS_RS0106205) or ((KAS_RS0106205 or leuC) and (leuD or KAS_RS0106200))
   MetaNetX MNXR3133

26. (2R,3S)-2-methylmalyl-CoA hydro-lyase (2-methylfumaryl-CoA-forming)
   L-erythro-3-Methylmalyl-CoA <-> Water + proton + Mesaconyl-CoA  (cytosol)
   Genes: WP_002266868.1

Genes: KAS_RS0101045, ilvC, KAS_RS0106215, I6L88_RS02730, KAS_RS0101040, ilvN, KAS_RS0101035, WP_002267740.1, I6L88_RS07820, KAS_RS0106490, KAS_RS0106370, KAS_RS0106365, KAS_RS0104325, WP_002262431.1, KAS_RS0109420, KAS_RS0105465, WP_002262707.1, WP_019319751.1, KAS_RS0106210, KAS_RS0106200, leuD, KAS_RS0106205, leuC, WP_002266868.1

Subsystem: Valine, leucine, and isoleucine metabolism